Taurine and hypotaurine metabolism in Vibrio cholerae serotype O1 (strain ATCC 39541 / Ogawa 395 / O395)
Subsystem of Path2Models BMID000000141878, a genome-scale metabolic model of Vibrio cholerae serotype O1 (strain ATCC 39541 / Ogawa 395 / O395). It holds 7 reactions and 20 genes.
The model assigns no subsystems; reactions are grouped by the KEGG pathway of their KEGG reaction, so a group may be only a fragment of its pathway. Arrows are two-way because the pipeline did not curate directions.

1. L-Alanine:NAD+ oxidoreductase (deaminating), EC 1.4.1.1
   H2O + L-alanine zwitterion + NAD(+) ⇌ H(+) + NADH(2-) + NH4(+) + pyruvate  (intracellular)
   Genes: VC0395_A1495 or VC0395_A1563 or VC0395_A2810 or MetaCyc_GI4W_1582_MONOMER

2. L-glutamate:NAD+ oxidoreductase (deaminating), EC 1.4.1.2, 1.4.1.3, 1.4.1.4
   H2O + NAD(+) + L-glutamate ⇌ H(+) + NADH(2-) + NH4(+) + 2-oxoglutarate  (intracellular)
   Genes: VC0395_A1099 or VC0395_0447 or VC0395_A1952 or VC0395_A1953 or VC0395_A1954 or VC0395_A1955 or MetaCyc_GI4W_1190_MONOMER

3. acetyl-CoA:phosphate acetyltransferase, EC 2.3.1.8
   CoA + acetyl phosphate(2-) ⇌ acetyl-CoA(4-) + phosphate  (intracellular)
   Genes: VC0395_A0615 or MetaCyc_GI4W_709_MONOMER

4. 3-Sulfo-L-alanine carboxy-lyase (taurine-forming), EC 4.1.1.-, 4.1.1.15, 4.1.1.29
   H(+) + L-cysteate(1-) ⇌ CO(2) + taurine  (intracellular)
   Genes: VC0395_A0719

5. 3-Sulfino-L-alanine carboxy-lyase, EC 4.1.1.15, 4.1.1.29
   H(+) + 3-sulfino-L-alanine ⇌ CO(2) + hypotaurine zwitterion  (intracellular)
   Genes: VC0395_A0719

6. (5-L-glutamyl)-peptide:taurine 5-glutamyltransferase, EC 2.3.2.2
   taurine + (5-L-Glutamyl)-peptide ⇌ a peptide + 5-Glutamyl-taurine  (intracellular)
   Genes: VC0395_0492 or VC0395_A2574

7. ATP:acetate phosphotransferase, EC 2.7.2.1, 2.7.2.15
   acetyl phosphate(2-) + ADP ⇌ acetate + ATP  (intracellular)
   Genes: VC0395_0994 or VC0395_A0616 or MetaCyc_GI4W_710_MONOMER or MetaCyc_GI4W_3854_MONOMER

Genes: VC0395_A1495, VC0395_A1563, VC0395_A2810, MetaCyc_GI4W_1582_MONOMER, VC0395_A1099, VC0395_0447, VC0395_A1952, VC0395_A1953, VC0395_A1954, VC0395_A1955, MetaCyc_GI4W_1190_MONOMER, VC0395_A0615, MetaCyc_GI4W_709_MONOMER, VC0395_A0719, VC0395_0492, VC0395_A2574, VC0395_0994, VC0395_A0616, MetaCyc_GI4W_710_MONOMER, MetaCyc_GI4W_3854_MONOMER